# Nucleotide excision repair - Stenotrophomonas sp. MYb57
KEGG pathway stem03420
Organism: Stenotrophomonas sp. MYb57 (Prokaryotes > Bacteria > other Gammaproteobacteria > Stenotrophomonas)
Derived from the reference map by orthology, which does not show that the pathway is active here.
Class: Genetic Information Processing > Replication and repair

Nucleotide excision repair (NER) is a mechanism to recognize and repair bulky DNA damage caused by compounds, environmental carcinogens, and exposure to UV-light. In humans hereditary defects in the NER pathway are linked to at least three diseases: xeroderma pigmentosum (XP), Cockayne syndrome (CS), and trichothiodystrophy (TTD). The repair of damaged DNA involves at least 30 polypeptides within two different sub-pathways of NER known as transcription-coupled repair (TCR-NER) and global genome repair (GGR-NER). TCR refers to the expedited repair of lesions located in the actively transcribed strand of genes by RNA polymerase II (RNAP II). In GGR-NER the first step of damage recognition involves XPC-hHR23B complex together with XPE complex (in prokaryotes, uvrAB complex). The following steps of GGR-NER and TCR-NER are similar.

## Genes
  CLM74_06905: transcription-repair coupling factor [K03723; EC 5.6.2.4]
  CLM74_05965: excinuclease ABC subunit A [K03701]
  CLM74_11150: excinuclease ABC subunit A [K03701]
  CLM74_07850: excinuclease ABC subunit UvrB [K03702]
  uvrC (CLM74_07950): excinuclease ABC subunit UvrC [K03703]
  CLM74_20760: DNA helicase II [K03657; EC 5.6.2.4]
  CLM74_20710: DNA polymerase I [K02335; EC 2.7.7.7]
  CLM74_13730: DNA ligase (NAD(+)) LigA [K01972; EC 6.5.1.2]
